Cysteine and methionine metabolism in an organism or community that the file does not name
Subsystem of Pseudomonas_E_qingdaonensis_S5_bc5__testmultiplegenomes.RAST.fbamodel (TheMEMOLab/SalmonMicrobialGenomeAtlas_SMGA), a genome-scale metabolic model of an organism or community that the file does not name. It holds 21 reactions and 42 genes.
The model file names no subsystems; reactions are grouped by the subsystem or pathway that their identifiers have in BiGG, VMH, KEGG or MetaCyc, so a group may be only a fragment of its pathway.

1. acetyl CoA L serine O acetyltransferase (rxn00423_c0), EC 2.3.1.30
   Acetyl-CoA + L-Serine => CoA + O-Acetyl-L-serine  (cytosol_0)
   Genes: Pseudomonas_E_qingdaonensis_S5_bc5__testmultiplegenomes.RAST.CDS.5527 or Pseudomonas_E_qingdaonensis_S5_bc5__testmultiplegenomes.RAST.CDS.108

2. O3 acetyl L serine hydrogen sulfide 2 amino 2 carboxyethyltransferase (rxn00649_c0), EC 2.5.1.47, 2.5.1.65
   H2S + O-Acetyl-L-serine => Acetate + L-Cysteine  (cytosol_0)
   Genes: Pseudomonas_E_qingdaonensis_S5_bc5__testmultiplegenomes.RAST.CDS.3613 or Pseudomonas_E_qingdaonensis_S5_bc5__testmultiplegenomes.RAST.CDS.723

3. O3-Acetyl-L-serine acetate-lyase (adding hydrogen sulfide) (rxn02246_c0), EC 2.5.1.47, 2.5.1.48
   H2S2O3 + O-Acetyl-L-serine <=> Acetate + H+ + S-sulfocysteine  (cytosol_0)
   Genes: Pseudomonas_E_qingdaonensis_S5_bc5__testmultiplegenomes.RAST.CDS.3613

4. L Cysteine hydrogen sulfide lyase deaminating pyruvate forming (rxn00566_c0), EC 4.1.99.1, 4.4.1.1, 4.4.1.28
   H2O + L-Cysteine => NH3 + Pyruvate + H+ + H2S  (cytosol_0)
   Genes: Pseudomonas_E_qingdaonensis_S5_bc5__testmultiplegenomes.RAST.CDS.6226

5. D cysteine sulfide lyase deaminating pyruvate forming (rxn01365_c0), EC 4.4.1.15
   H2O + D-Cysteine <=> NH3 + Pyruvate + H+ + H2S  (cytosol_0)
   Genes: Pseudomonas_E_qingdaonensis_S5_bc5__testmultiplegenomes.RAST.CDS.5526

6. O4 succinyl L homoserine hydrogen sulfide S 3 amino 3 carboxypropyltransferase (rxn05957_c0), EC 2.5.1.-, 2.5.1.48
   H2S + O-Succinyl-L-homoserine => Succinate + Homocysteine  (cytosol_0)
   Genes: Pseudomonas_E_qingdaonensis_S5_bc5__testmultiplegenomes.RAST.CDS.1407 or Pseudomonas_E_qingdaonensis_S5_bc5__testmultiplegenomes.RAST.CDS.3287

7. O Succinyl L homoserine succinate lyase adding cysteine (rxn15395_c0), EC 2.5.1.48, 4.2.99.9
   L-Cysteine + O-Succinyl-L-homoserine <=> Succinate + H+ + (2R)-2-azaniumyl-4-{[(2R)-2-azaniumyl-2-carboxylatoethyl]sulfanyl}butanoate  (cytosol_0)
   Genes: Pseudomonas_E_qingdaonensis_S5_bc5__testmultiplegenomes.RAST.CDS.3287 or Pseudomonas_E_qingdaonensis_S5_bc5__testmultiplegenomes.RAST.CDS.1407

8. 5 Methyltetrahydropteroyltri L glutamate L homocysteine S methyltransferase (rxn03052_c0), EC 2.1.1.14
   Homocysteine + 5-Methyltetrahydropteroyltri-L-glutamate <=> L-Methionine + Tetrahydropteroyltri-L-glutamate  (cytosol_0)
   Genes: Pseudomonas_E_qingdaonensis_S5_bc5__testmultiplegenomes.RAST.CDS.6229 or Pseudomonas_E_qingdaonensis_S5_bc5__testmultiplegenomes.RAST.CDS.2755 or Pseudomonas_E_qingdaonensis_S5_bc5__testmultiplegenomes.RAST.CDS.2756 or Pseudomonas_E_qingdaonensis_S5_bc5__testmultiplegenomes.RAST.CDS.6228

9. ATP L methionine S adenosyltransferase (rxn00126_c0), EC 2.5.1.6
   H2O + ATP + L-Methionine => Phosphate + PPi + S-Adenosyl-L-methionine + H+  (cytosol_0)
   Genes: Pseudomonas_E_qingdaonensis_S5_bc5__testmultiplegenomes.RAST.CDS.5779 or Pseudomonas_E_qingdaonensis_S5_bc5__testmultiplegenomes.RAST.CDS.5780

10. L-methionine:oxidized-thioredoxin S-oxidoreductase (rxn06077_c0), EC 1.8.4.13, 1.8.4.14
   H2O + L-Methionine + trdox <=> L-Methionine S-oxide + trdrd  (cytosol_0)
   Genes: Pseudomonas_E_qingdaonensis_S5_bc5__testmultiplegenomes.RAST.CDS.4705 or Pseudomonas_E_qingdaonensis_S5_bc5__testmultiplegenomes.RAST.CDS.3380

11. O acetyl L homoserine acetate lyase L homocysteine forming (rxn06078_c0)
   H2S2O3 + O-Acetyl-L-homoserine + trdrd => Acetate + H+ + Sulfite + Homocysteine + trdox  (cytosol_0)
   Genes: Pseudomonas_E_qingdaonensis_S5_bc5__testmultiplegenomes.RAST.CDS.2253 or Pseudomonas_E_qingdaonensis_S5_bc5__testmultiplegenomes.RAST.CDS.3287 or Pseudomonas_E_qingdaonensis_S5_bc5__testmultiplegenomes.RAST.CDS.1407

12. 5-Methyltetrahydrofolate:L-homocysteine S-methyltransferase (rxn00693_c0), EC 2.1.1.13
   Homocysteine + 5-Methyltetrahydrofolate <=> L-Methionine + Tetrahydrofolate  (cytosol_0)
   Genes: Pseudomonas_E_qingdaonensis_S5_bc5__testmultiplegenomes.RAST.CDS.1582

13. 2-keto-4-methylthiobutyrate transamination (rxn05108_c0), EC 2.6.1.5, 2.6.1.57
   L-Glutamate + 4-methylthio 2-oxobutyrate <=> 2-Oxoglutarate + L-Methionine  (cytosol_0)
   Genes: Pseudomonas_E_qingdaonensis_S5_bc5__testmultiplegenomes.RAST.CDS.133

14. L-Cysteine:2-oxoglutarate aminotransferase (rxn00647_c0), EC 2.6.1.1, 2.6.1.3
   2-Oxoglutarate + L-Cysteine <=> L-Glutamate + Mercaptopyruvate  (cytosol_0)
   Genes: Pseudomonas_E_qingdaonensis_S5_bc5__testmultiplegenomes.RAST.CDS.3024 or Pseudomonas_E_qingdaonensis_S5_bc5__testmultiplegenomes.RAST.CDS.1621 or Pseudomonas_E_qingdaonensis_S5_bc5__testmultiplegenomes.RAST.CDS.1492 or Pseudomonas_E_qingdaonensis_S5_bc5__testmultiplegenomes.RAST.CDS.1620 or Pseudomonas_E_qingdaonensis_S5_bc5__testmultiplegenomes.RAST.CDS.5115 or Pseudomonas_E_qingdaonensis_S5_bc5__testmultiplegenomes.RAST.CDS.830 or Pseudomonas_E_qingdaonensis_S5_bc5__testmultiplegenomes.RAST.CDS.2318 or Pseudomonas_E_qingdaonensis_S5_bc5__testmultiplegenomes.RAST.CDS.2443 or Pseudomonas_E_qingdaonensis_S5_bc5__testmultiplegenomes.RAST.CDS.5116 or Pseudomonas_E_qingdaonensis_S5_bc5__testmultiplegenomes.RAST.CDS.2316 or Pseudomonas_E_qingdaonensis_S5_bc5__testmultiplegenomes.RAST.CDS.1696 or Pseudomonas_E_qingdaonensis_S5_bc5__testmultiplegenomes.RAST.CDS.2414 or Pseudomonas_E_qingdaonensis_S5_bc5__testmultiplegenomes.RAST.CDS.2317 or Pseudomonas_E_qingdaonensis_S5_bc5__testmultiplegenomes.RAST.CDS.1485 or Pseudomonas_E_qingdaonensis_S5_bc5__testmultiplegenomes.RAST.CDS.5463 or Pseudomonas_E_qingdaonensis_S5_bc5__testmultiplegenomes.RAST.CDS.3023 or Pseudomonas_E_qingdaonensis_S5_bc5__testmultiplegenomes.RAST.CDS.741

15. L methionine methanethiol lyase deaminating2 oxobutanoate forming (rxn00456_c0), EC 4.4.1.11
   H2O + L-Methionine <=> NH3 + 2-Oxobutyrate + MTTL  (cytosol_0)
   Genes: Pseudomonas_E_qingdaonensis_S5_bc5__testmultiplegenomes.RAST.CDS.4047

16. S-Adenosyl-L-homocysteine hydrolase (rxn00141_c0), EC 3.3.1.1
   H2O + S-Adenosyl-homocysteine <=> Homocysteine + Adenosine  (cytosol_0)
   Genes: Pseudomonas_E_qingdaonensis_S5_bc5__testmultiplegenomes.RAST.CDS.5765

17. O acetyl L homoserine hydrogen sulfide S 3 amino 3 carboxypropyltransferase (rxn00952_c0), EC 2.5.1.49, 4.2.99.10
   H2S + O-Acetyl-L-homoserine => Acetate + Homocysteine  (cytosol_0)
   Genes: Pseudomonas_E_qingdaonensis_S5_bc5__testmultiplegenomes.RAST.CDS.3287 or Pseudomonas_E_qingdaonensis_S5_bc5__testmultiplegenomes.RAST.CDS.2253 or Pseudomonas_E_qingdaonensis_S5_bc5__testmultiplegenomes.RAST.CDS.1407

18. 5-Methylthio-5-deoxy-D-ribose-1-phosphate ketol-isomerase (rxn03057_c0), EC 5.3.1.23
   methylthioribose-1-phosphate <=> methylthioribulose-1-phosphate  (cytosol_0)
   Genes: Pseudomonas_E_qingdaonensis_S5_bc5__testmultiplegenomes.RAST.CDS.3481

19. Acetyl-CoA:L-homoserine O-acetyltransferase (rxn01303_c0), EC 2.3.1.31
   Acetyl-CoA + L-Homoserine => CoA + O-Acetyl-L-homoserine  (cytosol_0)
   Genes: Pseudomonas_E_qingdaonensis_S5_bc5__testmultiplegenomes.RAST.CDS.4809

20. 1 2 dihydroxy 5 methylthiopent 1 en 3 one oxygen oxidoreductase formate forming (rxn05092_c0), EC 1.13.11.54
   O2 + 1,2-dihydroxy-3-keto-5-methylthiopentene => Formate + 2 H+ + 4-methylthio 2-oxobutyrate  (cytosol_0)
   Genes: Pseudomonas_E_qingdaonensis_S5_bc5__testmultiplegenomes.RAST.CDS.3431

21. S-Adenosylmethioninamine:putrescine 3-aminopropyltransferase (rxn01406_c0), EC 2.5.1.16
   Putrescine + S-Adenosylmethioninamine => H+ + 5-Methylthioadenosine + Spermidine  (cytosol_0)
   Genes: Pseudomonas_E_qingdaonensis_S5_bc5__testmultiplegenomes.RAST.CDS.3391

Genes: Pseudomonas_E_qingdaonensis_S5_bc5__testmultiplegenomes.RAST.CDS.5527, Pseudomonas_E_qingdaonensis_S5_bc5__testmultiplegenomes.RAST.CDS.108, Pseudomonas_E_qingdaonensis_S5_bc5__testmultiplegenomes.RAST.CDS.3613, Pseudomonas_E_qingdaonensis_S5_bc5__testmultiplegenomes.RAST.CDS.723, Pseudomonas_E_qingdaonensis_S5_bc5__testmultiplegenomes.RAST.CDS.3481, Pseudomonas_E_qingdaonensis_S5_bc5__testmultiplegenomes.RAST.CDS.1407, Pseudomonas_E_qingdaonensis_S5_bc5__testmultiplegenomes.RAST.CDS.3287, Pseudomonas_E_qingdaonensis_S5_bc5__testmultiplegenomes.RAST.CDS.2253, Pseudomonas_E_qingdaonensis_S5_bc5__testmultiplegenomes.RAST.CDS.6229, Pseudomonas_E_qingdaonensis_S5_bc5__testmultiplegenomes.RAST.CDS.2755, Pseudomonas_E_qingdaonensis_S5_bc5__testmultiplegenomes.RAST.CDS.2756, Pseudomonas_E_qingdaonensis_S5_bc5__testmultiplegenomes.RAST.CDS.6228, Pseudomonas_E_qingdaonensis_S5_bc5__testmultiplegenomes.RAST.CDS.6226, Pseudomonas_E_qingdaonensis_S5_bc5__testmultiplegenomes.RAST.CDS.5526, Pseudomonas_E_qingdaonensis_S5_bc5__testmultiplegenomes.RAST.CDS.5779, Pseudomonas_E_qingdaonensis_S5_bc5__testmultiplegenomes.RAST.CDS.5780, Pseudomonas_E_qingdaonensis_S5_bc5__testmultiplegenomes.RAST.CDS.3024, Pseudomonas_E_qingdaonensis_S5_bc5__testmultiplegenomes.RAST.CDS.1621, Pseudomonas_E_qingdaonensis_S5_bc5__testmultiplegenomes.RAST.CDS.1492, Pseudomonas_E_qingdaonensis_S5_bc5__testmultiplegenomes.RAST.CDS.1620, Pseudomonas_E_qingdaonensis_S5_bc5__testmultiplegenomes.RAST.CDS.5115, Pseudomonas_E_qingdaonensis_S5_bc5__testmultiplegenomes.RAST.CDS.830, Pseudomonas_E_qingdaonensis_S5_bc5__testmultiplegenomes.RAST.CDS.2318, Pseudomonas_E_qingdaonensis_S5_bc5__testmultiplegenomes.RAST.CDS.2443, Pseudomonas_E_qingdaonensis_S5_bc5__testmultiplegenomes.RAST.CDS.5116, Pseudomonas_E_qingdaonensis_S5_bc5__testmultiplegenomes.RAST.CDS.2316, Pseudomonas_E_qingdaonensis_S5_bc5__testmultiplegenomes.RAST.CDS.1696, Pseudomonas_E_qingdaonensis_S5_bc5__testmultiplegenomes.RAST.CDS.2414, Pseudomonas_E_qingdaonensis_S5_bc5__testmultiplegenomes.RAST.CDS.2317, Pseudomonas_E_qingdaonensis_S5_bc5__testmultiplegenomes.RAST.CDS.1485, Pseudomonas_E_qingdaonensis_S5_bc5__testmultiplegenomes.RAST.CDS.5463, Pseudomonas_E_qingdaonensis_S5_bc5__testmultiplegenomes.RAST.CDS.3023, Pseudomonas_E_qingdaonensis_S5_bc5__testmultiplegenomes.RAST.CDS.741, Pseudomonas_E_qingdaonensis_S5_bc5__testmultiplegenomes.RAST.CDS.4705, Pseudomonas_E_qingdaonensis_S5_bc5__testmultiplegenomes.RAST.CDS.3380, Pseudomonas_E_qingdaonensis_S5_bc5__testmultiplegenomes.RAST.CDS.4809, Pseudomonas_E_qingdaonensis_S5_bc5__testmultiplegenomes.RAST.CDS.133, Pseudomonas_E_qingdaonensis_S5_bc5__testmultiplegenomes.RAST.CDS.4047, Pseudomonas_E_qingdaonensis_S5_bc5__testmultiplegenomes.RAST.CDS.3431, Pseudomonas_E_qingdaonensis_S5_bc5__testmultiplegenomes.RAST.CDS.1582, Pseudomonas_E_qingdaonensis_S5_bc5__testmultiplegenomes.RAST.CDS.3391, Pseudomonas_E_qingdaonensis_S5_bc5__testmultiplegenomes.RAST.CDS.5765